Vitamin D in Mus musculus
Subsystem of all_models_refined (auz107/DS_Lab), a genome-scale metabolic model of Mus musculus. It holds 14 reactions and 3 genes.

- Cholesta-5,7-dien-3beta-ol <-> Previtamin D3 in the cytosol. Previtamin D3 formation, no gene assigned.
- Previtamin D3 <-> Lumisterol 3 in the cytosol. Lumisterol 3 formation, no gene assigned.
- Previtamin D3 <-> Tachysterol 3 in the cytosol. Tachysterol 3 formation, no gene assigned.
- Previtamin D3 <-> Calciol; (+)-Vitamin D3 in the cytosol. Vitamin D3 formation, no gene assigned.
- H+ + Nicotinamide adenine dinucleotide phosphate - reduced + O2 + Vitamin D2; ergocalciferol -> 25-Hydroxyvitamin D2 + H2O + Nicotinamide adenine dinucleotide phosphate in the mitochondrion. Vitamin D-25-hydroxylase (D2), encoded by Cyp27a1.
- 25-Hydroxyvitamin D2 + H+ + Nicotinamide adenine dinucleotide phosphate - reduced + O2 -> 24R,25-Dihyoxyvitamin D2 + H2O + Nicotinamide adenine dinucleotide phosphate in the mitochondrion. 24_COMMA_25VITD2Hm, encoded by Cyp24a1.
- 24R,25-Dihyoxyvitamin D2 + H+ + Nicotinamide adenine dinucleotide phosphate - reduced + O2 -> 1-alpha,24R,25-Trihydroxyvitamin D2 + H2O + Nicotinamide adenine dinucleotide phosphate in the mitochondrion. 1a_COMMA_24_COMMA_25VITD2Hm, no gene assigned.
- 25-Hydroxyvitamin D2 + H+ + Nicotinamide adenine dinucleotide phosphate - reduced + O2 -> 1-alpha,25-Dihydroxyvitamin D2 + H2O + Nicotinamide adenine dinucleotide phosphate in the mitochondrion. 1-alpha-Vitamin D-25-hydroxylase (D2), encoded by Cyp27b1.
- 1-alpha,25-Dihydroxyvitamin D2 + H+ + Nicotinamide adenine dinucleotide phosphate - reduced + O2 -> 1-alpha,24R,25-Trihydroxyvitamin D2 + H2O + Nicotinamide adenine dinucleotide phosphate in the mitochondrion. 1a_COMMA_25VITD2Hm, no gene assigned.
- H+ + Nicotinamide adenine dinucleotide phosphate - reduced + O2 + Calciol; (+)-Vitamin D3 -> 25-Hydroxyvitamin D3 + H2O + Nicotinamide adenine dinucleotide phosphate in the mitochondrion. Vitamin D-25-hydroxylase (D3) (EC 1.14.13.159), encoded by Cyp27a1.
- 25-Hydroxyvitamin D3 + H+ + Nicotinamide adenine dinucleotide phosphate - reduced + O2 -> 24R,25-Dihydroxyvitamin D3 + H2O + Nicotinamide adenine dinucleotide phosphate in the mitochondrion. 24_COMMA_25VITD3Hm, encoded by Cyp24a1.
- 24R,25-Dihydroxyvitamin D3 + H+ + Nicotinamide adenine dinucleotide phosphate - reduced + O2 -> 1-alpha,24R,25-Trihydroxyvitamin D3 + H2O + Nicotinamide adenine dinucleotide phosphate in the mitochondrion. 1a_COMMA_24_COMMA_25VITD3Hm, no gene assigned.
- 25-Hydroxyvitamin D3 + H+ + Nicotinamide adenine dinucleotide phosphate - reduced + O2 -> 1-alpha,25-Dihydroxyvitamin D3 + H2O + Nicotinamide adenine dinucleotide phosphate in the mitochondrion. 1-alpha-Vitamin D-25-hydroxylase (D3), encoded by Cyp27b1.
- 1-alpha,25-Dihydroxyvitamin D3 + H+ + Nicotinamide adenine dinucleotide phosphate - reduced + O2 -> 1-alpha,24R,25-Trihydroxyvitamin D3 + H2O + Nicotinamide adenine dinucleotide phosphate in the mitochondrion. 1a_COMMA_25VITD3Hm, no gene assigned.

Genes: Cyp24a1, Cyp27b1, Cyp27a1